Propanoate metabolism in Campylobacter jejuni subsp jejuni LMG 23210
Subsystem of AGORA2 Campylobacter jejuni subsp jejuni LMG 23210, a genome-scale metabolic model of Campylobacter jejuni subsp jejuni LMG 23210, version 2.01. It holds 8 reactions and 13 genes.

- 2-Hydroxybutyrate + NAD+ <-> 2-Oxobutanoate + H+ + NADH in the cytosol. 2-Hydroxybutyrate:NAD+ Oxidoreductase (EC 1.1.1.27), encoded by WP_002879628.1 or CJE95_RS02920. Rhea 36374; KEGG R01000; MetaNetX MNXR94796.
- ATP + H+ + Isobutyrate, 2-Methylpropanoate <-> 2-Methylpropanoyl phosphate + ADP in the cytosol. ATP:branched-chain-fatty-acid 1-phosphotransferase, encoded by WP_002867698.1.
- CoA + 3-oxopropanoate + NADP+ <-> H+ + Malonyl-CoA + NADPH in the cytosol. 3-Oxopropanoate:NADP+ oxidoreductase (decarboxylating, CoA-acetylating), encoded by WP_002859182.1 or CJE95_RS03785. MetaNetX MNXR8994.
- Malonyl-CoA + Pyruvate <-> Acetyl-CoA + Oxaloacetate in the cytosol. Malonyl CoA pyruvate carboxytransferase, encoded by CJE95_RS07650 or WP_002934671.1. MetaNetX MNXR14578.
- (S)-methylmalonyl-CoA(5-) + Pyruvate <-> Oxaloacetate + Propanoyl-CoA in the cytosol. S 2 Methyl 3 oxopropanoyl CoA pyruvate carboxyltransferase, encoded by WP_002934671.1 or CJE95_RS07650. MetaNetX MNXR84576.
- phosphate + Propanoyl-CoA -> CoA + Propanoyl phosphate in the cytosol. Phosphate acetyltransferase (EC 2.3.1.8), encoded by CJE95_RS03210 or WP_002876118.1. MetaNetX MNXR4501.
- ADP + Propanoyl phosphate <-> ATP + Propionate in the cytosol. Propionate kinase (EC 2.7.2.1), encoded by CJE95_RS03205 or WP_002935105.1. MetaNetX MNXR4375.
- ATP + CoA + Propionate -> ADP + phosphate + Propanoyl-CoA in the cytosol. Acetate Coenzyme A Ligase (ADP-Forming) (EC 6.2.1.13), encoded by unknown gene and (CJE95_RS01025 or WP_002935660.1). MetaNetX MNXR95221.

Genes: WP_002879628.1, CJE95_RS02920, CJE95_RS01025, WP_002935660.1, WP_002867698.1, CJE95_RS07650, WP_002934671.1, WP_002859182.1, CJE95_RS03785, CJE95_RS03205, WP_002935105.1, CJE95_RS03210, WP_002876118.1